One subsystem of C_acetobutylicum (DriesClose/Validation-PaRMMoSaHN), a genome-scale metabolic model of an organism or community that the file does not name: 16 reactions and 10 genes.

1. L-Leucine:2-oxoglutarate aminotransferase, EC 2.6.1.42
   2-Oxoglutarate + L-Leucine <=> L-Glutamate + 4MOP  (cytosol)
   Genes: BCPNCO_07695
   KEGG R01090; MetaNetX MNXR96229

2. L-Valine:2-oxoglutarate aminotransferase, EC 2.6.1.42
   2-Oxoglutarate + L-Valine <=> L-Glutamate + 3-Methyl-2-oxobutanoate  (cytosol)
   Genes: BCPNCO_07695
   KEGG R01214; MetaNetX MNXR96230

3. L-Isoleucine:2-oxoglutarate aminotransferase, EC 2.6.1.42
   2-Oxoglutarate + L-Isoleucine <=> L-Glutamate + 3MOP  (cytosol)
   Genes: BCPNCO_07695
   KEGG R02199; MetaNetX MNXR96228

4. 2,3-Dihydroxy-3-methylbutanoate hydro-lyase, EC 4.2.1.9
   2,3-Dihydroxy-isovalerate => H2O + 3-Methyl-2-oxobutanoate  (cytosol)
   Genes: BCPNCO_16170 or BCPNCO_18425
   KEGG R01209; MetaNetX MNXR106867

5. (R)-2-Methylmalate hydro-lyase, EC 4.2.1.35
   D-Citramalate <=> H2O + Citraconate  (cytosol)
   Genes: BCPNCO_05140 or BCPNCO_16185
   KEGG R03896; MetaNetX MNXR108509

6. (R)-2,3-Dihydroxy-3-methylbutanoate hydro-lyase, EC 4.2.1.9
   (2R)-2,3-dihydroxy-3-methylbutanoate => H2O + 3-Methyl-2-oxobutanoate  (cytosol)
   Genes: BCPNCO_16170 or BCPNCO_18425

7. pyruvate:pyruvate acetaldehydetransferase (decarboxylating), EC 2.2.1.6, 4.1.3.18
   H+ + 2 Pyruvate => CO2 + ALCTT  (cytosol)
   Genes: (BCPNCO_16165 or BCPNCO_18665) and BCPNCO_16195
   KEGG R00006; MetaNetX MNXR106335

8. 2-Acetolactate pyruvate-lyase (carboxylating), EC 2.2.1.6, 4.1.3.18
   ALCTT + TPP <=> Pyruvate + 2-Hydroxyethyl-ThPP  (cytosol)
   Genes: (BCPNCO_16165 or BCPNCO_18665) and BCPNCO_16195
   KEGG R03050; MetaNetX MNXR107912

9. pyruvate:thiamin diphosphate acetaldehydetransferase (decarboxylating), EC 2.2.1.6, 4.1.3.18
   H+ + Pyruvate + TPP => CO2 + 2-Hydroxyethyl-ThPP  (cytosol)
   Genes: ((BCPNCO_16165 or BCPNCO_18665) and BCPNCO_16195) or BCPNCO_19235
   KEGG R00014; MetaNetX MNXR102428

10. (S)-2-Aceto-2-hydroxybutanoate pyruvate-lyase (carboxylating), EC 2.2.1.6, 4.1.3.18
   2-Hydroxyethyl-ThPP + 2-Oxobutyrate <=> TPP + 2-Aceto-2-hydroxybutanoate  (cytosol)
   Genes: (BCPNCO_16165 or BCPNCO_18665) and BCPNCO_16195

11. (S)-2-Acetolactate pyruvate-lyase (carboxylating), EC 2.2.1.6, 4.1.3.18
   TPP + (2S)-2-hydroxy-2-methyl-3-oxobutanoate <=> Pyruvate + 2-Hydroxyethyl-ThPP  (cytosol)
   Genes: (BCPNCO_16165 or BCPNCO_18665) and BCPNCO_16195

12. pyruvate:2-oxobutanoate acetaldehydetransferase (decarboxylating), EC 2.2.1.6, 4.1.3.18
   H+ + Pyruvate + 2-Oxobutyrate => CO2 + 2-Aceto-2-hydroxybutanoate  (cytosol)
   Genes: (BCPNCO_16165 or BCPNCO_18665) and BCPNCO_16195

13. ketol-acid reductoisomerase (2-Acetolactate), EC 1.1.1.86, 1.1.1.89
   H+ + NADPH + 2-Aceto-2-hydroxybutanoate <=> NADP + 2,3-Dihydroxy-3-methylvalerate  (cytosol)
   Genes: BCPNCO_00510

14. (R)-2,3-Dihydroxy-3-methylpentanoate hydro-lyase, EC 4.2.1.9
   2,3-Dihydroxy-3-methylvalerate => H2O + 3MOP  (cytosol)
   Genes: BCPNCO_16170 or BCPNCO_18425

15. dihydroxy-acid dehydratase (2,3-dihydroxy-3-methylpentanoate), EC 4.2.1.9
   2,3-Dihydroxy-3-methylvalerate => H2O + (R)-2-Oxo-3-methylpentanoate  (cytosol)
   Genes: BCPNCO_16170 or BCPNCO_18425

16. pyruvate:pyruvate acetaldehydetransferase (decarboxylating), EC 2.2.1.6, 4.1.3.18
   H+ + 2 Pyruvate => CO2 + (2S)-2-hydroxy-2-methyl-3-oxobutanoate  (cytosol)
   Genes: (BCPNCO_16165 or BCPNCO_18665) and BCPNCO_16195

Subsystem: L-isoleucine biosynthesis II